Drug metabolism in Helicobacter pylori Hp P 25c
Subsystem of AGORA2 Helicobacter pylori Hp P 25c, a genome-scale metabolic model of Helicobacter pylori Hp P 25c, version 2.01. It holds 4 reactions and 2 genes.
Reactions are grouped by the subsystem they have in other AGORA2 strains.

1. Chloramphenicol Microbiota nitroreduction (CAP_NR)
   Chloramphenicol + H+ + NADPH <-> H2O + NADP+ + Nitrosochloramphenicol  (cytoplasm)
   Genes: 992111.3.848.peg or 992111.3.849.peg

2. Cytochrome Cbb3 oxidase (Ubiquinol), periplasmatic (CCOuqpp)
   4 H+ [cytoplasm] + 0.5 O2 [cytoplasm] + Ubiquinol-8 [cytoplasm] -> H2O [cytoplasm] + 4 H+ [periplasm] + Ubiquinone-8 [cytoplasm]

3. Clonazepam Microbiota nitroreduction (CZP_NR)
   Clonazepam + 3 H+ + 3 NADPH <-> 7-Aminoclonazepam + 2 H2O + 3 NADP+  (cytoplasm)
   Genes: 992111.3.848.peg or 992111.3.849.peg

4. Nitrazepam Microbiota nitroreduction (NZP_NR)
   3 H+ + 3 NADPH + Nitrazepam, Benzalin, Neozepam <-> 7-Amino Nitrozepam + 2 H2O + 3 NADP+  (cytoplasm)
   Genes: 992111.3.848.peg or 992111.3.849.peg